Carbohydrates and related molecules in an organism or community that the file does not name
Subsystem of SRR9274807.asm1 (Gibbons-Lab/2021_microbiome_course_data), a genome-scale metabolic model of an organism or community that the file does not name. It holds 9 reactions and 5 genes.
The model file names no subsystems; reactions are grouped by the subsystem or pathway that their identifiers have in BiGG, VMH, KEGG or MetaCyc, so a group may be only a fragment of its pathway.

reaction | equation | compartment | EC | gene rule | PMID
ALDD3: Aldehyde dehydrogenase  propanal  NAD | H2O + NAD+ + Propanal -> 2 H+ + NADH + Propionate (n-C3:0) | cytosol | - | k141_8_131 | -
ALDD31_1: Aldehyde dehydrogenase  aminoacetaldehyde  NAD | Aminoacetaldehyde C2H5NO + H2O + NAD+ -> Glycine + 2 H+ + NADH | cytosol | - | k141_8_131 | -
ALDD4x: Aldehyde dehydrogenase  methylmalonate semialdehyde  NAD | H2O + S Methylmalonate semialdehyde + NAD+ -> 2 H+ + Methylmalonate + NADH | cytosol | - | k141_8_131 | -
ALDD6: Aldehyde dehydrogenase  hexanal  NAD | H2O + Hexanal + NAD+ -> 2 H+ + Hexanoate (n-C6:0) + NADH | cytosol | 1.2.1.3, 1.2.1.36, 1.2.1.48, 1.2.1.5 | k141_8_131 | -
ARABRr: Arabinose reductase | L-Arabinose + H+ + NADPH <-> L Arabinitol + NADP+ | cytosol | 1.1.1.2, 1.1.1.21 | k141_28_50 | -
LAAF: Alpha N arabinofuranosidase | Alpha L Arabinan + 3 H2O -> 3 L-Arabinose | extracellular space | - | k141_17_58 | -
MCA: Methyl cis aconitase | 2-Methylcitrate <-> Methylisocitrate | cytosol | - | - | -
MLTG6: Maltodextrin glucosidase  dextrin | Dextrin + 2 H2O -> 2 D-Glucose | cytosol | - | k141_14_21 | -
TARTDC: Tartrate decarboxylase | H+ + L-tartrate -> CO2 + (R)-Glycerate | cytosol | 4.1.1.73 | k141_57_51 | -

Genes: k141_8_131, k141_28_50, k141_17_58, k141_14_21, k141_57_51